modelGb1_bin20 (Angione-Lab/XTREAM-WP2-metabolic-modelling): Pyruvate metabolism
Organism: an organism or community that the file does not name
4 reactions and 3 genes.
The model file names no subsystems; reactions are grouped by the subsystem or pathway that their identifiers have in BiGG, VMH, KEGG or MetaCyc, so a group may be only a fragment of its pathway.

1. Acetyl-CoA synthetase, EC 6.2.1.1
   Acetate + ATP + CoA => Acetyl-CoA + AMP + Diphosphate  (cytosol)
   Genes: NODE_10043_length_6182_cov_26_887873

2. Pyruvate decarboxylase, EC 4.1.1.1
   H+ + Pyruvate => Acetaldehyde + CO2  (cytosol)
   Genes: NODE_83435_length_1795_cov_27_768966

3. Alcohol dehydrogenase  reverse rxn  acetaldehyde   ethanol, EC 1.1.1.1, 1.1.1.71
   Acetaldehyde + H+ + NADH <=> Ethanol + NAD+  (cytosol)
   Genes: NODE_195383_length_1026_cov_26_621009

4. Alcohol dehydrogenase (ethanol), EC 1.1.1.1, 1.1.1.71
   Ethanol + NAD+ <=> Acetaldehyde + H+ + NADH  (cytosol)
   Genes: NODE_195383_length_1026_cov_26_621009

Genes: NODE_10043_length_6182_cov_26_887873, NODE_195383_length_1026_cov_26_621009, NODE_83435_length_1795_cov_27_768966